One subsystem of iYALi4_balanced (jdtibochab/sensitivityAnalysis), a genome-scale metabolic model of Yarrowia lipolytica CLIB122: 13 reactions and 9 genes.

reaction | equation | compartment | EC | gene rule | PMID
4-amino-4-deoxychorismate synthase | Chorismate + L-Glutamine -> L-Glutamate + 4-amino-4-deoxychorismate | cytosol | - | YALI0A05379g | -
4-aminobenzoate synthase | 4-amino-4-deoxychorismate -> Pyruvate + H+ + 4-Aminobenzoate | cytosol | - | YALI0D16269g | -
dihydrofolate synthase | L-Glutamate + ATP + Dihydropteroate -> H+ + Phosphate + ADP + 7,8-Dihydrofolate | cytosol | - | YALI0A10032g or YALI0E24497g | -
dihydrofolate reductase | H+ + NADPH + 7,8-Dihydrofolate -> NADP+ + 5,6,7,8-Tetrahydrofolate | cytosol | - | YALI0C12771g | -
tetrahydrofolate:L-glutamate gamma-ligase (ADP-forming) | L-Glutamate + ATP + 5,6,7,8-Tetrahydrofolate <-> H+ + Phosphate + ADP + Tetrahydrofolyl Glu 2 | cytosol | - | YALI0A10032g or YALI0E24497g | -
dihydrofolate reductase | H+ + NADPH + 7,8-Dihydrofolate -> 5,6,7,8-Tetrahydrofolate + NADP+ | mitochondrion | - | YALI0C12771g | -
dihydroneopterin aldolase | Dihydroneopterin -> 6-hydroxymethyl dihydropterin + Glycolaldehyde | mitochondrion | - | YALI0A02541g | -
2-amino-4-hydroxy-6-hydroxymethyldihydropteridine diphosphokinase | 6-hydroxymethyl dihydropterin + ATP -> H+ + 6-hydroxymethyl-dihydropterin pyrophosphate + AMP | mitochondrion | - | YALI0A02541g | -
dihydropteroate synthase | 6-hydroxymethyl-dihydropterin pyrophosphate + 4-Aminobenzoate -> Diphosphate + Dihydropteroate | mitochondrion | - | YALI0A02541g | -
dihydropteroate synthase | 6-hydroxymethyl dihydropterin + 4-Aminobenzoate -> H2O + Dihydropteroate | mitochondrion | - | YALI0A02541g | -
dihydroneopterin monophosphate dephosphorylase | H2O + Dihydroneopterin monophosphate -> Phosphate + Dihydroneopterin | cytosol | - | YALI0E33495g | -
GTP cyclohydrolase I | H2O + GTP -> H+ + Formate + 2-Amino-4-hydroxy-6-(erythro-1,2,3-trihydroxypropyl)dihydropteridine triphosphate | cytosol | - | YALI0A10310g | -
alkaline phosphatase (dihydroneopterin) | 3 H2O + 2-Amino-4-hydroxy-6-(erythro-1,2,3-trihydroxypropyl)dihydropteridine triphosphate -> 2 H+ + 3 Phosphate + Dihydroneopterin | cytosol | - | YALI0F16709g | -

Genes: YALI0A02541g, YALI0A05379g, YALI0D16269g, YALI0F16709g, YALI0C12771g, YALI0A10032g, YALI0E24497g, YALI0E33495g, YALI0A10310g

Subsystem: Folate biosynthesis